A KEGG organism pathway
Organism: Bacillus sp. 1NLA3E (Prokaryotes > Bacteria > Bacilli > Bacillus) (part 1 of 2)
Derived from the reference map by orthology, which does not show that the pathway is active here.

[Reaction sequence 1]
Step 1: Cob(II)yrinate a,c diamide => Adenosyl cobyrinate a,c diamide. 2 ATP + 2 Cob(II)yrinate a,c diamide + [Reduced NADPH---hemoprotein reductase] <=> 2 Triphosphate + 2 Adenosyl cobyrinate a,c diamide + [Oxidized NADPH---hemoprotein reductase] (R12184, EC 2.5.1.17). Catalysed by cob(I)alamin adenosyltransferase: B1NLA3E_03445; cob(I)alamin adenosyltransferase: B1NLA3E_01955.
Step 2: Adenosyl cobyrinate a,c diamide => Adenosyl cobyrinate hexaamide. Adenosyl cobyrinate a,c diamide + 4 L-Glutamine + 4 ATP + 4 H2O <=> Adenosyl cobyrinate hexaamide + 4 L-Glutamate + 4 Orthophosphate + 4 ADP (R05225, EC 6.3.5.10). Catalysed by adenosylcobyric acid synthase: B1NLA3E_01940.
Step 3: Adenosyl cobyrinate hexaamide => Adenosyl cobinamide. ATP + Adenosyl cobyrinate hexaamide + (R)-1-Aminopropan-2-ol <=> ADP + Orthophosphate + Adenosyl cobinamide (R07302, EC 6.3.1.10). Catalysed by adenosylcobinamide-phosphate synthase: B1NLA3E_01985.
Step 4: Adenosyl cobinamide => Adenosyl cobinamide phosphate. Adenosyl cobinamide + ATP <=> Adenosyl cobinamide phosphate + ADP (R05221, EC 2.7.1.156). Catalysed by adenosylcobinamide kinase / adenosylcobinamide-phosphate guanylyltransferase: B1NLA3E_01965. Alternatively: Adenosyl cobinamide + GTP <=> Adenosyl cobinamide phosphate + GDP (R06558, EC 2.7.1.156). Catalysed by adenosylcobinamide kinase / adenosylcobinamide-phosphate guanylyltransferase: B1NLA3E_01965.
- Alternative to steps 3-4: Adenosyl cobyrinate hexaamide => Adenosyl cobinamide phosphate. Adenosyl cobyrinate hexaamide + D-1-Aminopropan-2-ol O-phosphate + ATP <=> Adenosyl cobinamide phosphate + ADP + Orthophosphate (R06529, EC 6.3.1.10). Catalysed by adenosylcobinamide-phosphate synthase: B1NLA3E_01985.
Step 5: Adenosyl cobinamide phosphate => Adenosine-GDP-cobinamide. Adenosyl cobinamide phosphate + GTP <=> Adenosine-GDP-cobinamide + Diphosphate (R05222, EC 2.7.7.62). Catalysed by adenosylcobinamide kinase / adenosylcobinamide-phosphate guanylyltransferase: B1NLA3E_01965.
Step 6: New starting compound: Dimethylbenzimidazole => N1-(5-Phospho-alpha-D-ribosyl)-5,6-dimethylbenzimidazole. Nicotinate D-ribonucleotide + Dimethylbenzimidazole <=> Nicotinate + N1-(5-Phospho-alpha-D-ribosyl)-5,6-dimethylbenzimidazole + H+ (R04148, EC 2.4.2.21). Catalysed by nicotinate-nucleotide--dimethylbenzimidazole phosphoribosyltransferase: B1NLA3E_01945.
Step 7: N1-(5-Phospho-alpha-D-ribosyl)-5,6-dimethylbenzimidazole => alpha-Ribazole. N1-(5-Phospho-alpha-D-ribosyl)-5,6-dimethylbenzimidazole + H2O <=> alpha-Ribazole + Orthophosphate (R04594, EC 3.1.3.73). Catalysed by alpha-ribazole phosphatase: B1NLA3E_01975.
Step 8: Adenosine-GDP-cobinamide + alpha-Ribazole => Cobamide coenzyme. Cobamide coenzyme + GMP <=> Adenosine-GDP-cobinamide + alpha-Ribazole (R05223, EC 2.7.8.26). Catalysed by adenosylcobinamide-GDP ribazoletransferase: B1NLA3E_01970.

[Reaction sequence 2]
Step 1: GTP => 2,5-Diamino-6-(5-phospho-D-ribosylamino)pyrimidin-4(3H)-one. GTP + 4 H2O <=> Formate + 2,5-Diamino-6-(5-phospho-D-ribosylamino)pyrimidin-4(3H)-one + 2 Orthophosphate (R00425, EC 3.5.4.25). Catalysed by GTP cyclohydrolase II: B1NLA3E_08115, B1NLA3E_12915; 3,4-dihydroxy 2-butanone 4-phosphate synthase / GTP cyclohydrolase II: B1NLA3E_13070.
Step 2: 2,5-Diamino-6-(5-phospho-D-ribosylamino)pyrimidin-4(3H)-one => 5-Amino-6-(5'-phosphoribosylamino)uracil. 2,5-Diamino-6-(5-phospho-D-ribosylamino)pyrimidin-4(3H)-one + H2O <=> 5-Amino-6-(5'-phosphoribosylamino)uracil + Ammonia (R03459, EC 3.5.4.26). Catalysed by diaminohydroxyphosphoribosylaminopyrimidine deaminase / 5-amino-6-(5-phosphoribosylamino)uracil reductase: B1NLA3E_12910.
Step 3: 5-Amino-6-(5'-phosphoribosylamino)uracil => 5-Amino-6-(5'-phospho-D-ribitylamino)uracil. 5-Amino-6-(5'-phospho-D-ribitylamino)uracil + NADP+ <=> 5-Amino-6-(5'-phosphoribosylamino)uracil + NADPH + H+ (R03458, EC 1.1.1.193). Catalysed by diaminohydroxyphosphoribosylaminopyrimidine deaminase / 5-amino-6-(5-phosphoribosylamino)uracil reductase: B1NLA3E_12910.
Step 4: 5-Amino-6-(5'-phospho-D-ribitylamino)uracil => 5-Amino-6-(1-D-ribitylamino)uracil. 5-Amino-6-(5'-phospho-D-ribitylamino)uracil + H2O <=> 5-Amino-6-(1-D-ribitylamino)uracil + Orthophosphate (R07280, EC 3.1.3.104). Catalysed by 5-amino-6-(5-phospho-D-ribitylamino)uracil phosphatase: B1NLA3E_04620, B1NLA3E_08120.
Step 5: New starting compound: D-Ribulose 5-phosphate => L-3,4-Dihydroxybutan-2-one 4-phosphate. D-Ribulose 5-phosphate <=> L-3,4-Dihydroxybutan-2-one 4-phosphate + Formate (R07281, EC 4.1.99.12). Catalysed by 3,4-dihydroxy 2-butanone 4-phosphate synthase / GTP cyclohydrolase II: B1NLA3E_13070.
Step 6: 5-Amino-6-(1-D-ribitylamino)uracil + L-3,4-Dihydroxybutan-2-one 4-phosphate => 6,7-Dimethyl-8-(D-ribityl)lumazine. 5-Amino-6-(1-D-ribitylamino)uracil + L-3,4-Dihydroxybutan-2-one 4-phosphate <=> 6,7-Dimethyl-8-(D-ribityl)lumazine + 2 H2O + Orthophosphate (R04457, EC 2.5.1.78). Catalysed by 6,7-dimethyl-8-ribityllumazine synthase: ribH (B1NLA3E_13065).
Step 7: 6,7-Dimethyl-8-(D-ribityl)lumazine => Riboflavin. 2 6,7-Dimethyl-8-(D-ribityl)lumazine <=> Riboflavin + 5-Amino-6-(1-D-ribitylamino)uracil (R00066, EC 2.5.1.9). Catalysed by riboflavin synthase: B1NLA3E_13075.
Step 8: Riboflavin => FMN. ATP + Riboflavin <=> ADP + FMN (R00549, EC 2.7.1.26). Catalysed by riboflavin kinase: B1NLA3E_19090; riboflavin kinase / FMN adenylyltransferase: B1NLA3E_06660, B1NLA3E_07700.
Step 9: FMN => FAD. ATP + FMN <=> Diphosphate + FAD (R00161, EC 2.7.7.2). Catalysed by riboflavin kinase / FMN adenylyltransferase: B1NLA3E_06660, B1NLA3E_07700.

[Reaction sequence 3]
Step 1: Chorismate <=> Isochorismate (R01717, EC 5.4.4.2). Catalysed by menaquinone-specific isochorismate synthase: B1NLA3E_17855.
Step 2: Isochorismate => 2-Succinyl-5-enolpyruvyl-6-hydroxy-3-cyclohexene-1-carboxylate. Isochorismate + 2-Oxoglutarate <=> 2-Succinyl-5-enolpyruvyl-6-hydroxy-3-cyclohexene-1-carboxylate + CO2 (R08165, EC 2.2.1.9). Catalysed by 2-succinyl-5-enolpyruvyl-6-hydroxy-3-cyclohexene-1-carboxylate synthase: B1NLA3E_17850.
Step 3: 2-Succinyl-5-enolpyruvyl-6-hydroxy-3-cyclohexene-1-carboxylate => (1R,6R)-6-Hydroxy-2-succinylcyclohexa-2,4-diene-1-carboxylate. 2-Succinyl-5-enolpyruvyl-6-hydroxy-3-cyclohexene-1-carboxylate <=> (1R,6R)-6-Hydroxy-2-succinylcyclohexa-2,4-diene-1-carboxylate + Pyruvate (R08166, EC 4.2.99.20). Catalysed by 2-succinyl-6-hydroxy-2,4-cyclohexadiene-1-carboxylate synthase: B1NLA3E_17845.
Step 4: (1R,6R)-6-Hydroxy-2-succinylcyclohexa-2,4-diene-1-carboxylate => 2-Succinylbenzoate. 2-Succinylbenzoate + H2O <=> (1R,6R)-6-Hydroxy-2-succinylcyclohexa-2,4-diene-1-carboxylate (R04031, EC 4.2.1.113). Catalysed by o-succinylbenzoate synthase: B1NLA3E_10940, B1NLA3E_17830.
Step 5: 2-Succinylbenzoate => 2-Succinylbenzoyl-CoA. ATP + 2-Succinylbenzoate + CoA <=> AMP + Diphosphate + 2-Succinylbenzoyl-CoA (R04030, EC 6.2.1.26). Catalysed by o-succinylbenzoate---CoA ligase: B1NLA3E_17835.
Step 6: 2-Succinylbenzoyl-CoA => 1,4-Dihydroxy-2-naphthoyl-CoA. 2-Succinylbenzoyl-CoA <=> 1,4-Dihydroxy-2-naphthoyl-CoA + H2O (R07263, EC 4.1.3.36). Catalysed by naphthoate synthase: B1NLA3E_17840.
Step 7: 1,4-Dihydroxy-2-naphthoyl-CoA => 1,4-Dihydroxy-2-naphthoate. 1,4-Dihydroxy-2-naphthoyl-CoA + H2O <=> 1,4-Dihydroxy-2-naphthoate + CoA (R07262, EC 3.1.2.28). Catalysed by 1,4-dihydroxy-2-naphthoyl-CoA hydrolase: B1NLA3E_18575.
Step 8: 1,4-Dihydroxy-2-naphthoate + all-trans-Polyprenyl diphosphate => Demethylmenaquinol. all-trans-Polyprenyl diphosphate + 1,4-Dihydroxy-2-naphthoate <=> Demethylmenaquinol + Diphosphate + CO2 (R10757, EC 2.5.1.74). Catalysed by 1,4-dihydroxy-2-naphthoate polyprenyltransferase: B1NLA3E_17865.
Step 9: Demethylmenaquinol => Menaquinol. Demethylmenaquinol + S-Adenosyl-L-methionine <=> Menaquinol + S-Adenosyl-L-homocysteine (R09736, EC 2.1.1.163). Catalysed by demethylmenaquinone methyltransferase / 2-methoxy-6-polyprenyl-1,4-benzoquinol methylase: ubiE (B1NLA3E_14810).

[Reaction sequence 4]
Step 1: L-Glutamyl-tRNA(Glu) => (S)-4-Amino-5-oxopentanoate. L-Glutamyl-tRNA(Glu) + NADPH + H+ <=> (S)-4-Amino-5-oxopentanoate + tRNA(Glu) + NADP+ (R04109, EC 1.2.1.70). Catalysed by glutamyl-tRNA reductase: hemA (B1NLA3E_16810).
Step 2: (S)-4-Amino-5-oxopentanoate => 5-Aminolevulinate. 5-Aminolevulinate <=> (S)-4-Amino-5-oxopentanoate (R02272, EC 5.4.3.8). Catalysed by glutamate-1-semialdehyde 2,1-aminomutase: B1NLA3E_03415, B1NLA3E_16785.
Step 3: 5-Aminolevulinate => Porphobilinogen. 2 5-Aminolevulinate <=> Porphobilinogen + 2 H2O (R00036, EC 4.2.1.24). Catalysed by porphobilinogen synthase: B1NLA3E_16790.
Step 4: Porphobilinogen => Hydroxymethylbilane. 4 Porphobilinogen + H2O <=> Hydroxymethylbilane + 4 Ammonia (R00084, EC 2.5.1.61). Catalysed by hydroxymethylbilane synthase: hemC (B1NLA3E_16800).
Step 5: Hydroxymethylbilane => Uroporphyrinogen III. Hydroxymethylbilane <=> Uroporphyrinogen III + H2O (R03165, EC 4.2.1.75). Catalysed by uroporphyrinogen-III synthase: hemD (B1NLA3E_12475), B1NLA3E_16795; uroporphyrinogen III methyltransferase / synthase: B1NLA3E_10270.
Step 6: Uroporphyrinogen III => Coproporphyrinogen III. Uroporphyrinogen III <=> Coproporphyrinogen III + 4 CO2 (R03197, EC 4.1.1.37). Catalysed by uroporphyrinogen decarboxylase: hemE (B1NLA3E_03990).
Step 7: Coproporphyrinogen III => Coproporphyrin III. Coproporphyrinogen III + 3 Oxygen <=> Coproporphyrin III + 3 Hydrogen peroxide (R04178, EC 1.3.3.15). Catalysed by protoporphyrinogen/coproporphyrinogen III oxidase: B1NLA3E_00895, B1NLA3E_04000.
Step 8: Coproporphyrin III => Fe-coproporphyrin III. Fe-coproporphyrin III + 2 H+ <=> Coproporphyrin III + Fe2+ (R11329, EC 4.99.1.9). Catalysed by protoporphyrin/coproporphyrin ferrochelatase: B1NLA3E_03995.
Step 9: Fe-coproporphyrin III => Heme. Fe-coproporphyrin III + 2 Hydrogen peroxide <=> Heme + 2 CO2 + 4 H2O (R11522, EC 1.3.98.5). Catalysed by hydrogen peroxide-dependent heme synthase: B1NLA3E_21765.

[Reaction sequence 5]
Step 1: L-Glutamyl-tRNA(Glu) => (S)-4-Amino-5-oxopentanoate. Reaction R04109 (hemA), as in step 1 of reaction sequence 4.
Step 2: (S)-4-Amino-5-oxopentanoate => 5-Aminolevulinate. Reaction R02272 (B1NLA3E_03415, B1NLA3E_16785), as in step 2 of reaction sequence 4.
Step 3: 5-Aminolevulinate => Porphobilinogen. Reaction R00036 (B1NLA3E_16790), as in step 3 of reaction sequence 4.
Step 4: Porphobilinogen => Hydroxymethylbilane. Reaction R00084 (hemC), as in step 4 of reaction sequence 4.
Step 5: Hydroxymethylbilane => Uroporphyrinogen III. Reaction R03165 (hemD, B1NLA3E_16795, B1NLA3E_10270), as in step 5 of reaction sequence 4.
Step 6: Uroporphyrinogen III => Precorrin 2. 2 S-Adenosyl-L-methionine + Uroporphyrinogen III <=> 2 S-Adenosyl-L-homocysteine + Precorrin 2 (R03194, EC 2.1.1.107). Catalysed by uroporphyrin-III C-methyltransferase: B1NLA3E_01950; uroporphyrinogen III methyltransferase / synthase: B1NLA3E_10270.
Step 7: Precorrin 2 => Sirohydrochlorin. Precorrin 2 + NAD+ <=> Sirohydrochlorin + NADH + H+ (R03947, EC 1.3.1.76). Catalysed by precorrin-2 dehydrogenase: B1NLA3E_10275.
Step 8: Sirohydrochlorin => Siroheme. Siroheme + 2 H+ <=> Fe2+ + Sirohydrochlorin (R02864, EC 4.99.1.4). Catalysed by sirohydrochlorin ferrochelatase: B1NLA3E_07935.

[Reaction sequence 6 (genes listed for only part of it)]
Step 1: GTP => Formamidopyrimidine nucleoside triphosphate. GTP + H2O <=> Formamidopyrimidine nucleoside triphosphate (R00428, EC 3.5.4.16). Catalysed by GTP cyclohydrolase IA: folE (B1NLA3E_10180).
Step 2: Formamidopyrimidine nucleoside triphosphate => 2,5-Diaminopyrimidine nucleoside triphosphate. Formamidopyrimidine nucleoside triphosphate + H2O <=> 2,5-Diaminopyrimidine nucleoside triphosphate + Formate (R05046, EC 3.5.4.16). Catalysed by GTP cyclohydrolase IA: folE.
Step 3: 2,5-Diaminopyrimidine nucleoside triphosphate <=> 2,5-Diamino-6-(5'-triphosphoryl-3',4'-trihydroxy-2'-oxopentyl)-amino-4-oxopyrimidine (R05048, EC 3.5.4.16). Catalysed by GTP cyclohydrolase IA: folE.
Step 4: 2,5-Diamino-6-(5'-triphosphoryl-3',4'-trihydroxy-2'-oxopentyl)-amino-4-oxopyrimidine => 7,8-Dihydroneopterin 3'-triphosphate. 7,8-Dihydroneopterin 3'-triphosphate + H2O <=> 2,5-Diamino-6-(5'-triphosphoryl-3',4'-trihydroxy-2'-oxopentyl)-amino-4-oxopyrimidine (R04639, EC 3.5.4.16). Catalysed by GTP cyclohydrolase IA: folE.
Step 5: 7,8-Dihydroneopterin 3'-triphosphate => Dihydroneopterin phosphate. Reaction R04638. No gene is listed for this step.
Step 6: Dihydroneopterin phosphate => 7,8-Dihydroneopterin. Reaction R04621. No gene is listed for this step.
- Alternative to steps 5-6: 7,8-Dihydroneopterin 3'-triphosphate => 7,8-Dihydroneopterin. 7,8-Dihydroneopterin 3'-triphosphate + 3 H2O <=> 7,8-Dihydroneopterin + 3 Orthophosphate (R04620, EC 3.1.3.1). Catalysed by alkaline phosphatase: B1NLA3E_20980.
Step 7: 7,8-Dihydroneopterin => 6-(Hydroxymethyl)-7,8-dihydropterin. 7,8-Dihydroneopterin <=> Glycolaldehyde + 6-(Hydroxymethyl)-7,8-dihydropterin (R03504, EC 4.1.2.25). Catalysed by 7,8-dihydroneopterin aldolase/epimerase/oxygenase: B1NLA3E_00355.
Step 8: 6-(Hydroxymethyl)-7,8-dihydropterin => 6-Hydroxymethyl-7,8-dihydropterin diphosphate. ATP + 6-(Hydroxymethyl)-7,8-dihydropterin <=> AMP + 6-Hydroxymethyl-7,8-dihydropterin diphosphate (R03503, EC 2.7.6.3). Catalysed by 2-amino-4-hydroxy-6-hydroxymethyldihydropteridine diphosphokinase: B1NLA3E_00360.
Step 9: From the product of step 7: 6-(Hydroxymethyl)-7,8-dihydropterin => Dihydropteroate. 6-(Hydroxymethyl)-7,8-dihydropterin + 4-Aminobenzoate <=> Dihydropteroate + H2O (R03066, EC 2.5.1.15). Catalysed by dihydropteroate synthase: B1NLA3E_00350.
Step 10: From the product of step 8: 6-Hydroxymethyl-7,8-dihydropterin diphosphate => Dihydropteroate. 6-Hydroxymethyl-7,8-dihydropterin diphosphate + 4-Aminobenzoate <=> Diphosphate + Dihydropteroate (R03067, EC 2.5.1.15). Catalysed by dihydropteroate synthase: B1NLA3E_00350.
Step 11: Dihydropteroate => Dihydrofolate. ATP + Dihydropteroate + L-Glutamate <=> ADP + Orthophosphate + Dihydrofolate (R02237, EC 6.3.2.12, 6.3.2.17). Catalysed by dihydrofolate synthase / folylpolyglutamate synthase: B1NLA3E_16765.
Step 12: Dihydrofolate <=> Tetrahydrofolate. Tetrahydrofolate + NAD+ <=> Dihydrofolate + NADH + H+ (R00936, EC 1.5.1.3). Catalysed by dihydrofolate reductase: B1NLA3E_14230. Alternatively: Tetrahydrofolate + NADP+ <=> Dihydrofolate + NADPH + H+ (R00939, EC 1.5.1.3). Catalysed by dihydrofolate reductase: B1NLA3E_14230.

[Reaction sequence 7]
Step 1: UMP <=> UDP. ATP + UMP <=> ADP + UDP (R00158, EC 2.7.4.22). Catalysed by uridylate kinase: pyrH (B1NLA3E_06580).
Step 2: UDP <=> UTP. ATP + UDP <=> ADP + UTP (R00156, EC 2.7.4.6). Catalysed by nucleoside-diphosphate kinase: B1NLA3E_14800.
Step 3: UTP => CTP. ATP + UTP + Ammonia <=> ADP + Orthophosphate + CTP (R00571, EC 6.3.4.2). Catalysed by CTP synthase: pyrG (B1NLA3E_21625). Alternatively: ATP + UTP + L-Glutamine + H2O <=> ADP + Orthophosphate + CTP + L-Glutamate (R00573, EC 6.3.4.2). Catalysed by CTP synthase: pyrG.
Step 4: CTP <=> CDP. ATP + CDP <=> ADP + CTP (R00570, EC 2.7.4.6). Catalysed by nucleoside-diphosphate kinase: B1NLA3E_14800.

[Reaction sequence 8]
Step 1: L-Aspartate => Iminoaspartate. L-Aspartate + Oxygen <=> Iminoaspartate + Hydrogen peroxide (R00481, EC 1.4.3.16). Catalysed by L-aspartate oxidase: B1NLA3E_12510.
Step 2: Iminoaspartate => Quinolinate. Quinolinate + 2 H2O + Orthophosphate <=> Iminoaspartate + Glycerone phosphate (R04292, EC 2.5.1.72). Catalysed by quinolinate synthase: B1NLA3E_12500.
Step 3: Quinolinate => Nicotinate D-ribonucleotide. Nicotinate D-ribonucleotide + Diphosphate + CO2 <=> Quinolinate + 5-Phospho-alpha-D-ribose 1-diphosphate (R03348, EC 2.4.2.19). Catalysed by nicotinate-nucleotide pyrophosphorylase (carboxylating): B1NLA3E_12505.
Step 4: Nicotinate D-ribonucleotide => Deamino-NAD+. ATP + Nicotinate D-ribonucleotide <=> Diphosphate + Deamino-NAD+ (R03005, EC 2.7.7.18). Catalysed by nicotinate-nucleotide adenylyltransferase: nadD (B1NLA3E_16270).
Step 5: Deamino-NAD+ => NAD+. ATP + Deamino-NAD+ + Ammonia <=> AMP + Diphosphate + NAD+ (R00189, EC 6.3.1.5). Catalysed by NAD+ synthase: B1NLA3E_16590.

[Reaction sequence 9]
Step 1: L-Valine <=> 3-Methyl-2-oxobutanoic acid. L-Valine + 2-Oxoglutarate <=> 3-Methyl-2-oxobutanoic acid + L-Glutamate (R01214, EC 2.6.1.42). Catalysed by branched-chain amino acid aminotransferase: B1NLA3E_12665.
Step 2: 3-Methyl-2-oxobutanoic acid => 2-Dehydropantoate. 5,10-Methylenetetrahydrofolate + 3-Methyl-2-oxobutanoic acid + H2O <=> Tetrahydrofolate + 2-Dehydropantoate (R01226, EC 2.1.2.11). Catalysed by 3-methyl-2-oxobutanoate hydroxymethyltransferase: panB (B1NLA3E_14675).
Step 3: 2-Dehydropantoate => (R)-Pantoate. (R)-Pantoate + NADP+ <=> 2-Dehydropantoate + NADPH + H+ (R02472, EC 1.1.1.169). Catalysed by 2-dehydropantoate 2-reductase: B1NLA3E_02065, B1NLA3E_06045.
Step 4: New starting compound: L-Aspartate => beta-Alanine. L-Aspartate <=> beta-Alanine + CO2 (R00489, EC 4.1.1.11). Catalysed by aspartate 1-decarboxylase: B1NLA3E_14665.
Step 5: (R)-Pantoate + beta-Alanine => Pantothenate. ATP + (R)-Pantoate + beta-Alanine <=> AMP + Diphosphate + Pantothenate (R02473, EC 6.3.2.1). Catalysed by pantoate--beta-alanine ligase: panC (B1NLA3E_14670).

[Reaction sequence 10]
Step 1: Pantothenate => D-4'-Phosphopantothenate. ATP + Pantothenate <=> ADP + D-4'-Phosphopantothenate (R03018, EC 2.7.1.33). Catalysed by type III pantothenate kinase: B1NLA3E_00330.
Step 2: D-4'-Phosphopantothenate => (R)-4'-Phosphopantothenoyl-L-cysteine. CTP + D-4'-Phosphopantothenate + L-Cysteine <=> CMP + Diphosphate + (R)-4'-Phosphopantothenoyl-L-cysteine (R04231, EC 6.3.2.5). Catalysed by phosphopantothenoylcysteine decarboxylase / phosphopantothenate---cysteine ligase: B1NLA3E_06310.
Step 3: (R)-4'-Phosphopantothenoyl-L-cysteine => Pantetheine 4'-phosphate. (R)-4'-Phosphopantothenoyl-L-cysteine <=> Pantetheine 4'-phosphate + CO2 (R03269, EC 4.1.1.36). Catalysed by phosphopantothenoylcysteine decarboxylase / phosphopantothenate---cysteine ligase: B1NLA3E_06310.
Step 4: Pantetheine 4'-phosphate => Dephospho-CoA. ATP + Pantetheine 4'-phosphate <=> Diphosphate + Dephospho-CoA (R03035, EC 2.7.7.3). Catalysed by pantetheine-phosphate adenylyltransferase: coaD (B1NLA3E_05995).
Step 5: Dephospho-CoA => CoA. ATP + Dephospho-CoA <=> ADP + CoA (R00130, EC 2.7.1.24). Catalysed by dephospho-CoA kinase: coaE (B1NLA3E_17115).

[Reaction sequence 11 (genes listed for only part of it)]
Step 1: Pimeloyl-[acyl-carrier protein] => 8-Amino-7-oxononanoate. Pimeloyl-[acyl-carrier protein] + L-Alanine <=> 8-Amino-7-oxononanoate + Acyl-carrier protein + CO2 (R10124, EC 2.3.1.47). Catalysed by 8-amino-7-oxononanoate synthase: B1NLA3E_09020.
Step 2: New starting compound: Pimeloyl-CoA => 8-Amino-7-oxononanoate. Pimeloyl-CoA + L-Alanine <=> 8-Amino-7-oxononanoate + CoA + CO2 (R03210, EC 2.3.1.47). Catalysed by 8-amino-7-oxononanoate synthase: B1NLA3E_09020.
Step 3: 8-Amino-7-oxononanoate => 7,8-Diaminononanoate. Reaction R03231. No gene is listed for this step.
- Alternative to step 3: 8-Amino-7-oxononanoate => 7,8-Diaminononanoate. L-Lysine + 8-Amino-7-oxononanoate <=> L-2-Aminoadipate 6-semialdehyde + 7,8-Diaminononanoate (R10699, EC 2.6.1.105). Catalysed by lysine---8-amino-7-oxononanoate aminotransferase: B1NLA3E_02730.
Step 4: 7,8-Diaminononanoate => Dethiobiotin. ATP + 7,8-Diaminononanoate + CO2 <=> ADP + Orthophosphate + Dethiobiotin (R03182, EC 6.3.3.3). Catalysed by dethiobiotin synthetase: B1NLA3E_02725.
Step 5: Dethiobiotin => Biotin. Dethiobiotin + Sulfur donor + 2 S-Adenosyl-L-methionine + 2 e- + 2 H+ <=> Biotin + 2 L-Methionine + 2 5'-Deoxyadenosine (R01078, EC 2.8.1.6). Catalysed by biotin synthase: B1NLA3E_10115.

[Reaction sequence 12]
Step 1: IMP => N6-(1,2-Dicarboxyethyl)-AMP. GTP + IMP + L-Aspartate <=> GDP + Orthophosphate + N6-(1,2-Dicarboxyethyl)-AMP (R01135, EC 6.3.4.4). Catalysed by adenylosuccinate synthase: B1NLA3E_22165.
Step 2: N6-(1,2-Dicarboxyethyl)-AMP => AMP. N6-(1,2-Dicarboxyethyl)-AMP <=> Fumarate + AMP (R01083, EC 4.3.2.2). Catalysed by adenylosuccinate lyase: B1NLA3E_01550.
Step 3: AMP => ADP. ATP + AMP <=> 2 ADP (R00127, EC 2.7.4.3). Catalysed by adenylate kinase: adk (B1NLA3E_00645).
Step 4: ADP => ATP. ATP + NDP <=> ADP + Nucleoside triphosphate (R00331, EC 2.7.4.6). Catalysed by nucleoside-diphosphate kinase: B1NLA3E_14800.

[Reaction sequence 13]
Step 1: Tetrahydrofolate => 5,10-Methylenetetrahydrofolate. 5,10-Methylenetetrahydrofolate + Glycine + H2O <=> Tetrahydrofolate + L-Serine (R00945, EC 2.1.2.1). Catalysed by glycine hydroxymethyltransferase: glyA (B1NLA3E_21500).
Step 2: 5,10-Methylenetetrahydrofolate <=> 5,10-Methenyltetrahydrofolate. 5,10-Methylenetetrahydrofolate + NADP+ <=> 5,10-Methenyltetrahydrofolate + NADPH (R01220, EC 1.5.1.5). Catalysed by methylenetetrahydrofolate dehydrogenase (NADP+) / methenyltetrahydrofolate cyclohydrolase: B1NLA3E_15455.
Step 3: 5,10-Methenyltetrahydrofolate <=> 10-Formyltetrahydrofolate. 5,10-Methenyltetrahydrofolate + H2O <=> 10-Formyltetrahydrofolate + H+ (R01655, EC 3.5.4.9). Catalysed by methylenetetrahydrofolate dehydrogenase (NADP+) / methenyltetrahydrofolate cyclohydrolase: B1NLA3E_15455.
Step 4: 10-Formyltetrahydrofolate => Tetrahydrofolate. Tetrahydrofolate + Formate + ATP <=> ADP + Orthophosphate + 10-Formyltetrahydrofolate (R00943, EC 6.3.4.3). Catalysed by formate--tetrahydrofolate ligase: B1NLA3E_14375.

[Reaction sequence 14]
Step 1: Uroporphyrinogen III => Precorrin 2. Reaction R03194 (B1NLA3E_01950, B1NLA3E_10270), as in step 6 of reaction sequence 5.
Step 2: Precorrin 2 => Sirohydrochlorin. Reaction R03947 (B1NLA3E_10275), as in step 7 of reaction sequence 5.
Step 3: Sirohydrochlorin => Cobalt-sirohydrochlorin. Sirohydrochlorin + Cobalt ion <=> Cobalt-sirohydrochlorin + 2 H+ (R05807, EC 4.99.1.3). Catalysed by sirohydrochlorin cobaltochelatase: B1NLA3E_01890.
Step 4: Cobalt-sirohydrochlorin => Cobalt-factor III. Cobalt-sirohydrochlorin + S-Adenosyl-L-methionine <=> Cobalt-factor III + S-Adenosyl-L-homocysteine (R05808, EC 2.1.1.151). Catalysed by precorrin-2/cobalt-factor-2 C20-methyltransferase: B1NLA3E_01920.
Step 5: Cobalt-factor III => Cobalt-precorrin 4. S-Adenosyl-L-methionine + Cobalt-factor III + Reduced acceptor <=> S-Adenosyl-L-homocysteine + Cobalt-precorrin 4 + Acceptor (R11580, EC 2.1.1.272). Catalysed by cobalt-factor III methyltransferase: B1NLA3E_01885.
Step 6: Cobalt-precorrin 4 => Cobalt-precorrin 5A. Cobalt-precorrin 4 + S-Adenosyl-L-methionine <=> Cobalt-precorrin 5A + S-Adenosyl-L-homocysteine (R05810, EC 2.1.1.271). Catalysed by precorrin-4/cobalt-precorrin-4 C11-methyltransferase: B1NLA3E_01925.
Step 7: Cobalt-precorrin 5A => Cobalt-precorrin 5B. Cobalt-precorrin 5A + H2O <=> Cobalt-precorrin 5B + Acetaldehyde (R07772, EC 3.7.1.12). Catalysed by cobalt-precorrin 5A hydrolase: B1NLA3E_01930.
Step 8: Cobalt-precorrin 5B => Cobalt-precorrin 6. Cobalt-precorrin 5B + S-Adenosyl-L-methionine <=> Cobalt-precorrin 6 + S-Adenosyl-L-homocysteine (R07773, EC 2.1.1.195). Catalysed by cobalt-precorrin-5B (C1)-methyltransferase: cbiD (B1NLA3E_01910).
Step 9: Cobalt-precorrin 6 => Cobalt-dihydro-precorrin 6. Cobalt-precorrin 6 + NADH + H+ <=> Cobalt-dihydro-precorrin 6 + NAD+ (R05812, EC 1.3.1.106). Catalysed by precorrin-6A/cobalt-precorrin-6A reductase: B1NLA3E_01895.

The pathway described above: Biosynthesis of cofactors - Bacillus sp. 1NLA3E
KEGG pathway baci01240
Class: Pathway map
